One subsystem of Vitis_vinifera_SEED_model (dengxiao01/model_contorl), a genome-scale metabolic model of Vitis vinifera: 24 reactions and 15 genes.
The model file names no subsystems; reactions are grouped by the subsystem or pathway that their identifiers have in BiGG, VMH, KEGG or MetaCyc, so a group may be only a fragment of its pathway.

1. Isopentenyl-diphosphate delta3-delta2-isomerase, EC 5.3.3.2
   Isopentenyldiphosphate <=> DMAPP  (mitochondria_0)
   Genes: GSVIVT01019089001

2. Dimethylallyl-diphosphate:isopentenyl-diphosphate, EC 2.5.1.1
   Isopentenyldiphosphate + DMAPP => PPi + H+ + Geranyldiphosphate  (mitochondria_0)
   Genes: GSVIVT01019299001 or GSVIVT01014738001

3. trans trans Farnesyl diphosphate isopentenyl diphosphate farnesyltranstransferase m0, EC 2.5.1.29
   Isopentenyldiphosphate + Farnesyldiphosphate => PPi + H+ + Geranylgeranyl diphosphate  (mitochondria_0)
   Genes: GSVIVT01019299001 or GSVIVT01014066001

4. trans trans Farnesyl diphosphate isopentenyl diphosphate farnesyltranstransferase r0, EC 2.5.1.29
   Isopentenyldiphosphate + Farnesyldiphosphate => PPi + H+ + Geranylgeranyl diphosphate  (endoplasmic_Reticulum_0)
   Genes: GSVIVT01019299001 or GSVIVT01014066001

5. Mevalonate NADP plus oxidoreductase CoA acylating, EC 1.1.1.34
   2 NADPH + 2 H+ + HMG-CoA => 2 NADP + CoA + Mevalonic acid  (cytosol_0)
   Genes: GSVIVT01013435001 or GSVIVT01026444001 or GSVIVT01023852001

6. ATP:(R)-mevalonate 5-phosphotransferase, EC 2.7.1.36
   ATP + Mevalonic acid => ADP + H+ + 5-phosphomevalonate  (cytosol_0)
   Genes: GSVIVT01000037001

7. ATP:(R)-5-phosphomevalonate phosphotransferase, EC 2.7.4.2
   ATP + H+ + 5-phosphomevalonate <=> ADP + 5-diphosphomevalonate  (cytosol_0)
   Genes: GSVIVT01013024001

8. ATP R 5 diphosphomevalonate carboxy lyase adding ATP isopentenyl diphosphate forming, EC 4.1.1.33
   ATP + 5-diphosphomevalonate => ADP + Phosphate + CO2 + Isopentenyldiphosphate  (cytosol_0)
   Genes: GSVIVT01011287001

9. Isopentenyl-diphosphate delta3-delta2-isomerase, EC 5.3.3.2
   Isopentenyldiphosphate <=> DMAPP  (cytosol_0)
   Genes: GSVIVT01019089001

10. Dimethylallyl-diphosphate:isopentenyl-diphosphate, EC 2.5.1.1
   Isopentenyldiphosphate + DMAPP => PPi + H+ + Geranyldiphosphate  (cytosol_0)
   Genes: GSVIVT01019299001 or GSVIVT01014738001

11. Geranyl-diphosphate:isopentenyl-diphosphate geranyltrans-transferase, EC 2.5.1.10
   Isopentenyldiphosphate + Geranyldiphosphate => PPi + H+ + Farnesyldiphosphate  (cytosol_0)
   Genes: GSVIVT01014738001

12. Mevalonate NADP plus oxidoreductase CoA acylating r0, EC 1.1.1.34
   2 NADPH + 2 H+ + HMG-CoA => 2 NADP + CoA + Mevalonic acid  (endoplasmic_Reticulum_0)
   Genes: GSVIVT01013435001 or GSVIVT01026444001 or GSVIVT01023852001

13. ATP:(R)-5-phosphomevalonate phosphotransferase, EC 2.7.4.2
   ATP + H+ + 5-phosphomevalonate <=> ADP + 5-diphosphomevalonate  (peroxisome_0)
   Genes: GSVIVT01013024001

14. ATP R 5 diphosphomevalonate carboxy lyase adding ATP isopentenyl diphosphate forming x0, EC 4.1.1.33
   ATP + 5-diphosphomevalonate => ADP + Phosphate + CO2 + Isopentenyldiphosphate  (peroxisome_0)
   Genes: GSVIVT01011287001

15. CTP: 2-C-Methyl-D-erythritol 4-phosphate cytidylyltransferase, EC 2.7.7.60
   CTP + 2-C-methyl-D-erythritol4-phosphate <=> PPi + 4--cytidine5-diphospho-2-C-methyl-D-erythritol  (stroma_0)
   Genes: GSVIVT01023131001

16. ATP 4 Cytidine 5 diphospho 2 C methyl D erythritol 2 phosphotransferase d0, EC 2.7.1.148
   ATP + 4--cytidine5-diphospho-2-C-methyl-D-erythritol => ADP + H+ + 2-phospho-4--cytidine5-diphospho-2-C-methyl-D-erythritol  (stroma_0)
   Genes: GSVIVT01037382001

17. 2 Phospho 4 cytidine 5 diphospho 2 C methyl D erythritol CMP lyase cyclizing d0, EC 4.6.1.12
   2-phospho-4--cytidine5-diphospho-2-C-methyl-D-erythritol => CMP + 2-C-methyl-D-erythritol2-4-cyclodiphosphate  (stroma_0)
   Genes: GSVIVT01019415001

18. 1-Deoxy-D-xylulose-5-phosphate isomeroreductase, EC 1.1.1.267
   NADP + 2-C-methyl-D-erythritol4-phosphate <=> NADPH + H+ + 1-deoxy-D-xylulose5-phosphate  (stroma_0)
   Genes: GSVIVT01007752001

19. isopentenyl-diphosphate:NAD(P)+ oxidoreductase, EC 1.17.1.2
   NADPH + H+ + 1-Hydroxy-2-methyl-2-butenyl 4-diphosphate => H2O + NADP + Isopentenyldiphosphate  (stroma_0)
   Genes: GSVIVT01031908001

20. Isopentenyl-diphosphate delta3-delta2-isomerase, EC 5.3.3.2
   Isopentenyldiphosphate <=> DMAPP  (stroma_0)
   Genes: GSVIVT01019089001

21. trans trans Farnesyl diphosphate isopentenyl diphosphate farnesyltranstransferase d0, EC 2.5.1.29
   Isopentenyldiphosphate + Farnesyldiphosphate => PPi + H+ + Geranylgeranyl diphosphate  (stroma_0)
   Genes: GSVIVT01019299001 or GSVIVT01014066001

22. dimethyallyl diphosphate:NADP+ oxidoreductase, EC 1.17.1.2
   NADPH + H+ + 1-Hydroxy-2-methyl-2-butenyl 4-diphosphate => H2O + NADP + DMAPP  (stroma_0)
   Genes: GSVIVT01031908001

23. 1-hydroxy-2-methyl-2-(E)-butenyl 4-diphosphate reductase (dmpp), EC 1.17.1.2
   NADH + H+ + 1-Hydroxy-2-methyl-2-butenyl 4-diphosphate => H2O + NAD + DMAPP  (stroma_0)
   Genes: GSVIVT01031908001

24. isopentenyl diphosphate NAD plus oxidoreductase d0, EC 1.17.1.2
   NADH + H+ + 1-Hydroxy-2-methyl-2-butenyl 4-diphosphate => H2O + NAD + Isopentenyldiphosphate  (stroma_0)
   Genes: GSVIVT01031908001

Subsystem: Terpenoid backbone biosynthesis